1108812.3 (emmamglass/ProbioticsAndWomensHealth), a genome-scale metabolic model of Mycobacterium longobardum: subsystems with one or two reactions
The model file names no subsystems; reactions are grouped by the subsystem or pathway that their identifiers have in BiGG, VMH, KEGG or MetaCyc, so a group may be only a fragment of its pathway.
Identifiers like mjd:JDM601_1016 are KEGG genes, often of other species, which seem to stand in for this genome's matching genes.

1. Atech2, EC 4.2.1.119, 4.2.1.17, 4.2.1.55
   3-Hydroxybutanoyl-CoA <-> H2O + Crotonyl-CoA  (cytosol)
   Genes: mjd:JDM601_1016 or mjd:JDM601_0721 or mhib:MHIB_01990 or mter:4434518_00895 or mmin:MMIN_24370 or mhib:MHIB_08750 or mter:4434518_00713 or mhas:MHAS_00736 or mter:4434518_02337 or mhib:MHIB_20030 or mhib:MHIB_01970 or mter:4434518_02165 or mjd:JDM601_3619 or mcht:MCHIJ_42380 or mter:4434518_03383 or mmin:MMIN_24750 or dex:HWD60_13890 or mhib:MHIB_05780 or amyb:BKN51_03570 or mjd:JDM601_0709 or mjd:JDM601_3704 or nca:Noca_0802 or mmin:MMIN_04740 or mhib:MHIB_06530 or mter:4434518_03490 or mjd:JDM601_4056 or sdf:ACG33_12435 or sthr:BXT84_12400 or mjd:JDM601_3394 or nno:NONO_c52150 or mmae:MMARE11_45860 or mhib:MHIB_30470
Subsystem: unsaturated, even numbered fatty acid beta-oxidation

1. FMN reductase, EC 1.5.1.-, 1.5.1.29, 1.5.1.38
   NADPH + FMN + H+ <-> NADP + FMNH2  (cytosol)
   Genes: mter:4434518_00198
2. FMNH2:NAD+ oxidoreductase, EC 1.5.1.-, 1.5.1.29, 1.5.1.39
   NAD + FMNH2 <-> NADH + FMN + H+  (cytosol)
   Genes: lde:LDBND_1905
Subsystem: Butirosin and neomycin biosynthesis

1. Pyruvate Dehydrogenase, EC 1.2.1.-, 1.2.1.M10, 1.2.4.1
   Pyruvate + NAD + CoA <-> NADH + CO2 + Acetyl-CoA  (cytosol)
   Genes: mhib:MHIB_39700 or ipa:Isop_0842 or sct:SCAT_4423 or mmin:MMIN_32540 or tbh:Tbon_07710 or swi:Swit_0839 or pleo:OHA_2_00076 or dor:Desor_4331 or pag:PLES_30541 or mjd:JDM601_1419 or swi:Swit_5151 or scg:SCI_0939 or des:DSOUD_2790 or mter:4434518_01308 or vmo:VMUT_1161 or aul:DCC27_004845 or aqd:D1816_25410 or mter:4434518_01310 or cthm:CFE_2278
Subsystem: pyruvate fermentation to acetate and lactate I

1. 2-Oxoglutarate dehydrogenase complex, EC 1.2.1.M9, 1.2.4.2, 1.8.1.4
   NAD + CoA + 2-Oxoglutarate <-> Succinyl-CoA + NADH + CO2  (cytosol)
   Genes: mhib:MHIB_39700 or mhib:MHIB_11330 or pag:PLES_30541 or swi:Swit_5151 or des:DSOUD_2790 or bsd:BLASA_3982 or aqd:D1816_25410 or cthm:CFE_2278
Subsystem: superpathway of cytosolic glycolysis (plants), pyruvate dehydrogenase and TCA cycle

1. ALAR, EC 5.1.1.1
   L-Alanine <-> D-Alanine  (cytosol)
   Genes: mjd:JDM601_3243 or cbq:AL705_02610
2. ALAALAr, EC 6.3.2.4
   2 D-Alanine + ATP -> Ala-Ala + ADP + Phosphate + H+  (cytosol)
   Genes: mmin:MMIN_03830
Subsystem: D-Alanine metabolism

1. Beta-D-Glucosyl-2-Coumarinate Glucohydrolase, EC 3.2.1.21
   beta-D-Glucosyl-2-coumarinate + H2O <-> beta-D-Glucose + 2-Coumarinate  (cytosol)
   Genes: mfol:DXT68_14260
2. S-Adenosyl-L-Methionine:Caffeoyl-Coa 3-O-Methyltransferase, EC 2.1.1.104
   5-Hydroxyferuloyl-CoA + S-Adenosyl-L-methionine <-> Sinapoyl-CoA + S-Adenosyl-homocysteine + H+  (cytosol)
   Genes: pjd:Pjdr2_2093
Subsystem: Phenylpropanoid biosynthesis

1. Alcohol:Nad+ Oxidoreductase, EC 1.1.1.1
   (2-Naphthyl)methanol + NAD <-> 2-Naphthaldehyde + NADH + H+  (cytosol)
   Genes: mthn:4412656_03991 or bpe:BP0777 or mter:4434518_00136 or mdx:BTO20_12475 or efd:EFD32_0104 or ara:Arad_2774 or mnv:MNVI_18740 or mgro:FZ046_02260 or bcb:BCB4264_A3507 or bts:Btus_1061 or mmi:MMAR_3163 or gom:D7316_00146 or paus:NCTC13651_01146 or rpb:RPB_1148 or mhib:MHIB_14250 or mhib:MHIB_30120
2. 1-Hydroxymethylnaphthalene:Nad+ Oxidoreductase, EC 1.1.1.1
   1-Naphthalenemethanol + NAD <-> 1-Naphthaldehyde + NADH + H+  (cytosol)
   Genes: mthn:4412656_03991 or bpe:BP0777 or mter:4434518_00136 or mdx:BTO20_12475 or efd:EFD32_0104 or ara:Arad_2774 or mnv:MNVI_18740 or mgro:FZ046_02260 or bcb:BCB4264_A3507 or bts:Btus_1061 or mmi:MMAR_3163 or gom:D7316_00146 or paus:NCTC13651_01146 or rpb:RPB_1148 or mhib:MHIB_14250 or mhib:MHIB_30120
Subsystem: Naphthalene degradation

1. R05506, EC 2.3.1.-, 2.3.1.16
   Benzoyl acetyl-CoA + CoA <-> Benzoyl-CoA + Acetyl-CoA  (cytosol)
   Genes: smaz:LH19_26995 or mjd:JDM601_2546 or noz:DMB37_24360 or mter:4434518_01076 or mter:4434518_00720 or mhib:MHIB_28120
Subsystem: Ethylbenzene degradation

1. 4-Hydroxy-2-Oxo-Heptandioate Succinate Semialdehyde-Lyase (Pyruvate-Forming), EC 4.1.2.-, 4.1.2.52
   4-Hydroxy-2-ketopimelate <-> Pyruvate + 4-Oxobutanoate  (cytosol)
   Genes: mjd:JDM601_0113
Subsystem: 4-hydroxyphenylacetate degradation

1. Glu-Trna(Gln):L-Glutamine Amido-Ligase(Adp-Forming), EC 6.3.5.7
   Glu-tRNA(Gln) + H2O + ATP + L-Glutamine <-> Gln-tRNA(Gln) + ADP + Phosphate + L-Glutamate + H+  (cytosol)
   Genes: mmin:MMIN_04340 or mmin:MMIN_04280 or mter:4434518_02650 or mter:4434518_02684
2. Asp-tRNA(Asn):L-glutamine amido-ligase (ADP-forming), EC 6.3.5.6
   Asn-tRNA(Asn) + ADP + Phosphate + L-Glutamate + 2 H+ <-> Asp-tRNA(Asn) + H2O + ATP + L-Glutamine  (cytosol)
   Genes: mmin:MMIN_04340 or mmin:MMIN_04280 or mter:4434518_02650 or mter:4434518_02684
Subsystem: Aminoacyl-tRNA biosynthesis

1. S-sulfanylglutathione:oxygen oxidoreductase, EC 1.13.11.18
   S-Sulfanylglutathione + H2O + O2 -> GSH + H+ + Sulfite  (cytosol)
   Genes: hyr:BSY239_289
Subsystem: sulfide oxidation III (persulfide dioxygenase)

1. D-Threo-2,4-Diaminopentanoate:Nadp+ Oxidoreductase(Deaminating), EC 1.4.1.12
   2,4-Diaminopentanoate + H2O + NADP <-> 2-Amino-4-oxopentanoate + NADPH + NH3 + H+  (cytosol)
   Genes: gru:GCWB2_21055 or mter:4434518_01391 or mhib:MHIB_30090 or mhib:MHIB_29040 or actw:F7P10_02835 or mdu:MDUV_00200 or mmin:MMIN_26520 or mhib:MHIB_03670 or mdu:MDUV_20050 or mva:Mvan_4970 or mjd:JDM601_1090
2. D-threo-2,4-diaminopentanoate:NAD+ oxidoreductase (deaminating), EC 1.4.1.12
   H2O + NAD + 2,4-Diaminopentanoate <-> NADH + NH3 + H+ + 2-Amino-4-oxopentanoate  (cytosol)
   Genes: gru:GCWB2_21055 or mter:4434518_01391 or mhib:MHIB_30090 or mhib:MHIB_29040 or actw:F7P10_02835 or mdu:MDUV_00200 or mmin:MMIN_26520 or mhib:MHIB_03670 or mdu:MDUV_20050 or mva:Mvan_4970 or mjd:JDM601_1090
Subsystem: D-Arginine and D-ornithine metabolism

1. Gallate:oxygen 3,4-oxidoreductase (decyclizing), EC 1.13.11.3
   Gallate + O2 -> 2-Pyrone-4,6-dicarboxylate + H2O + H+  (cytosol)
   Genes: mjd:JDM601_2714 or mter:4434518_02661
Subsystem: gallate degradation II

1. ATP:molybdopterin adenylyltransferase, EC 2.7.7.75
   Molybdopterin + ATP <-> 5'-O-{[({[(5aR,8R,9aR)-2-amino-4-oxo-6-sulfanyl-7-sulfido-3,5,5a,8,9a,10-hexahydro-4H-pyrano[3,2-g]pteridin-8-yl]methoxy}phosphinato)oxy]phosphinato}adenosine + PPi  (cytosol)
   Genes: acm:AciX9_3605 or rpne:NCTC8284_03738 or keb:GXN75_01960
2. Adenylyl-Molybdopterin:Molybdate Molybdate Transferase (Amp-Forming), EC 2.10.1.1
   Molybdate + 5'-O-{[({[(5aR,8R,9aR)-2-amino-4-oxo-6-sulfanyl-7-sulfido-3,5,5a,8,9a,10-hexahydro-4H-pyrano[3,2-g]pteridin-8-yl]methoxy}phosphinato)oxy]phosphinato}adenosine + H+ <-> Mo-molybdopterin + H2O + AMP  (cytosol)
   Genes: nbr:O3I_034690 or mter:4434518_00912 or iva:Isova_2221 or mter:4434518_00420 or lxl:KDY119_02433 or aai:AARI_04680
Subsystem: molybdenum cofactor biosynthesis

1. Acyl-Coa:Malonyl-Coa C-Acyltransferase (Decarboxylating, Oxoacyl-Reducing, Thioester-Hydrolysing And Cyclizing), EC 2.3.1.165
   NADPH + Acetyl-CoA + 3 H+ + 3 Malonyl-CoA -> 6-Methylsalicylate + H2O + NADP + 4 CoA + 3 CO2  (cytosol)
   Genes: ag:ABY66019 or mjd:JDM601_1527 or mcab:HXZ27_20980
Subsystem: patulin biosynthesis

1. Propionate--Coa Ligase, EC 6.2.1.1, 6.2.1.17
   ATP + CoA + Propionate -> PPi + AMP + H+ + Propionyl-CoA  (cytosol)
   Genes: abq:ABAZ39_24685 or mjd:JDM601_3945 or mhd:Marky_1817 or rch:RUM_09930 or cwo:Cwoe_4442
Subsystem: beta-alanine biosynthesis II

1. Atp:3'-Dephospho-Coa 5-Triphosphoribosyltransferase, EC 2.4.2.52, 2.7.8.25
   Dephospho-CoA + ATP <-> 2'-(5''-triphosphoribosyl)-3'-dephospho-CoA + Adenine  (cytosol)
   Genes: auh:AWM75_07060
Subsystem: citrate lyase activation

1. 5-fluoromuconolactone lactonohydrolase, EC 3.1.1.45
   5-Fluoromuconolactone + H2O <-> F- + 2 H+ + Maleylacetate  (cytosol)
   Genes: dpg:DESPIGER_0862 or mjd:JDM601_2511 or mjd:JDM601_2105 or tpx:Turpa_0281
2. 4-fluoromuconolactone lactonohydrolase, EC 3.1.1.45
   4-Fluoromuconolactone + H2O <-> 2 H+ + F- + Maleylacetate  (cytosol)
   Genes: dpg:DESPIGER_0862 or mjd:JDM601_2511 or mjd:JDM601_2105 or tpx:Turpa_0281
Subsystem: Fluorobenzoate degradation

1. Isochorismate Pyruvate-Lyase (Salicylate-Forming), EC 4.2.99.21
   Isochorismate -> SALC + Pyruvate  (cytosol)
   Genes: mmin:MMIN_31200
2. (2S,3S)-2,3-dihydro-2,3-dihydroxybenzoate:NAD+ oxidoreductase, EC 1.3.1.28
   2,3-Dihydroxy-2,3-dihydrobenzoate + NAD -> NADH + H+ + 2,3-Dihydroxybenzoate  (cytosol)
   Genes: micb:MicB006_2899 or mio:AOA12_09205 or nbr:O3I_007980
Subsystem: Biosynthesis of siderophore group nonribosomal peptides

1. GDPmannose:dolichyl-phosphate O-beta-D-mannosyltransferase, EC 2.4.1.83
   Dolichyl phosphate + H+ + GDP-mannose <-> Dolichyl phosphate D-mannose + GDP  (cytosol)
   Genes: mter:4434518_02023 or mba:Mbar_A1132 or mif:Metin_0396
Subsystem: N-Glycan biosynthesis

1. (E)-cinnamoyl-CoA:(R)-phenyllactate CoA-transferase, EC 2.8.3.17
   (E)-Cinnamoyl-CoA + PLCT <-> (R)-Phenyllactyl-CoA + H+ + (E)-Cinnamate  (cytosol)
   Genes: cbl:CLK_2708
Subsystem: Tropane, piperidine and pyridine alkaloid biosynthesis

1. 4'-demethylrebeccamycin D-glucose-lyase, EC 4.3.3.5
   1,11-dichloro-12-(beta-D-glucopyranosyl)-12,13-dihydro-5H-indolo[2,3-a]pyrrolo[3,4-c]carbazole-5,7(6H)-dione + H2O <-> Dichloroarcyriaflavin A + beta-D-Glucose  (cytosol)
   Genes: ag:BAC10673
Subsystem: rebeccamycin biosynthesis

1. rxn03942, EC 2.3.-.-
   N6,N6,O-Trimethylpuromycin-5'-phosphate + Acetyl-CoA -> N-Acetyl-N6,N6,O-tridemethylpuromycin-5'-phosphate + CoA + H+  (cytosol)
   Genes: ag:AAA64928
2. R05677
   N-Acetylpuromycin + H2O <-> Puromycin + Acetate  (cytosol)
   Genes: ag:CAA63158
Subsystem: Puromycin biosynthesis

1. 4-Hydroxyacetophenone Monooxygenase, EC 1.14.13.84
   4'-Hydroxyacetophenone + NADPH + O2 -> 4-Hydroxyphenylacetate + H2O + NADP  (cytosol)
   Genes: mjd:JDM601_3248
Subsystem: Bisphenol degradation

1. octanoyl-[acp]:protein N6-octanoyltransferase, EC 2.3.1.181
   Apoprotein + Octanoyl-ACP <-> Protein N6-(octanoyl)lysine + H+ + ACP  (cytosol)
   Genes: mmin:MMIN_32960
Subsystem: Lipoic acid metabolism

1. 7alpha,12alpha-dihydroxy-3-oxochol-4-enoate hydro-lyase, EC 4.2.1.106
   7alpha,12alpha-Dihydroxy-3-oxochol-4-enoate -> 12alpha-Hydroxy-3-oxochola-4,6-dienoate + H2O  (cytosol)
   Genes: ag:AAC45413
Subsystem: bile acid 7alpha-dehydroxylation

1. N-acetyldemethylphosphinothricin:L-alanine:L-alanine ligase(AMP-forming)
   N-Adpt + H2O + 3 ATP + 2 L-Alanine <-> N-Acetyldemethylphosphinothricin tripeptide + 3 PPi + 3 AMP + 6 H+  (cytosol)
   Genes: ag:CAJ14039 or ag:CAJ14037
Subsystem: Phosphonate and phosphinate metabolism

1. S-(Hydroxymethyl)Mycothiol:Nad+ Oxidoreductase, EC 1.1.1.306
   (1S,2R,3R,4S,5S,6R)-2,3,4,5,6-pentahydroxycyclohexyl 2-{[N-acetyl-S-(hydroxymethyl)-L-cysteinyl]amino}-2-deoxy-alpha-D-glucopyranoside + NAD <-> S-Formylmycothiol + NADH + H+  (cytosol)
   Genes: mhib:MHIB_10740 or bfa:Bfae_21860
Subsystem: methanol oxidation to carbon dioxide

1. S-Methyl-5'-Thioadenosine Amidohydrolase, EC 3.5.4.31
   H2O + H+ + 5-Methylthioadenosine <-> 5'-Deoxy-5'-methylthioinosine + NH3  (cytosol)
   Genes: alv:Alvin_1990
Subsystem: S-methyl-5'-thioadenosine degradation III

1. Udp-N-Acetyl-D-Glucosamine:Undecaprenyl-Phosphate N-Acetyl-D-Glucosamine Phosphotransferase, EC 2.7.8.33
   UDP-N-acetylglucosamine + Undecaprenylphosphate <-> Undecaprenyl diphospho N-acetyl-glucosamine + UMP  (cytosol)
   Genes: mmin:MMIN_29010
Subsystem: enterobacterial common antigen biosynthesis

1. clavulanate:NADP+ oxidoreductase
   Clavulanate-9-aldehyde + NADPH + H+ <-> Clavulanate + NADP  (cytosol)
   Genes: svi:Svir_33490
Subsystem: Clavulanic acid biosynthesis

1. 4-amino-5-aminomethyl-2-methylpyrimidine aminohydrolase, EC 3.5.99.2
   NH3 + Toxopyrimidine -> (4-amino-2-methylpyrimidin-5-yl)methanaminium + H2O + H+  (cytosol)
   Genes: mjd:JDM601_2729
Subsystem: base-degraded thiamine salvage

1. Carbonic acid hydro-lyase, EC 4.2.1.1
   H+ + H2CO3 <-> H2O + CO2  (cytosol)
   Genes: mjd:JDM601_0557 or mmin:MMIN_12750 or mter:4434518_01199
Subsystem: cyanate degradation

1. O3-Acetyl-L-serine acetate-lyase (adding hydrogen sulfide), EC 2.5.1.47
   O-Acetyl-L-serine + Selenide <-> Acetate + Selenocysteine  (cytosol)
   Genes: mmin:MMIN_13370 or nfa:PNF1_240
Subsystem: superpathway of seleno-compound metabolism

1. Pentalenene,Nadph:Oxygen 13-Oxidoreductase, EC 1.14.13.133
   Pentalenene + 2 NADPH + 2 O2 + 2 H+ <-> (1R,3aR,5aS,8aR)-1,7,7-trimethyl-1,2,3,3a,5a,6,7,8-octahydrocyclopenta[c]pentalene-4-carbaldehyde + 3 H2O + 2 NADP  (cytosol)
   Genes: sle:sle_13150 or sbh:SBI_09680
Subsystem: Sesquiterpenoid and triterpenoid biosynthesis

1. (S)-3-Hydroxybutanoyl-CoA:NADP+ oxidoreductase, EC 1.1.1.157, 1.1.1.36
   3-Hydroxybutanoyl-CoA + NADP <-> NADPH + H+ + Acetoacetyl-CoA  (cytosol)
   Genes: mmin:MMIN_21710
Subsystem: acetyl-CoA fermentation to butanoate II

1. R07385, EC 3.1.4.4
   Plasmenylethanolamine + H2O <-> 2-Acyl-1-(1-alkenyl)-sn-glycero-3-phosphate + H+ + Aminoethanol  (cytosol)
   Genes: mcg:GL4_0147
Subsystem: Ether lipid metabolism

1. rxn04476
   dTDP-3-amino-2,3,6-trideoxy-D-threo-hexopyranos-4-ulose + S-Adenosyl-L-methionine -> dTDP-3-amino-2,3,6-trideoxy-C-methyl-D-erythro-hexopyranos-4-ulose + S-Adenosyl-homocysteine + H+  (cytosol)
   Genes: ahm:TL08_05820
Subsystem: Biosynthesis of vancomycin group antibiotics

1. R06113, EC 3.2.1.122, 3.2.1.93
   H2O + Trehalose 6-phosphate <-> beta-D-Glucose + beta-D-Glucose 6-phosphate  (cytosol)
   Genes: elp:P12B_c3817
Subsystem: trehalose degradation I (low osmolarity)

1. Udp-N-Acetyl-D-Mannosamine:N-Acetyl-Beta-D-Glucosaminyldiphosphoundecaprenol Beta-1,4-N-Acetylmannosaminyltransferase, EC 2.4.1.187
   UDP-N-acetyl-D-mannosamine + Undecaprenyl diphospho N-acetyl-glucosamine <-> N-Acetyl-beta-D-mannosaminyl-1,4-N-acetyl-D- glucosaminyldiphosphoundecaprenol + UDP  (cytosol)
Subsystem: poly(ribitol phosphate) wall teichoic acid biosynthesis I (B. subtilis)

1. rxn41088_c
   9 NADPH + 8 H+ + Isobutyryl-CoA + 2 Malonyl-acyl-carrierprotein- <-> (E)-8-methyl-6-nonenoate + 5 H2O + 9 NADP + CoA + 2 ACP  (cytosol)
2. RXN-8926
   3 H2O + H+ + Isobutyryl-CoA + 2 Malonyl-acyl-carrierprotein- <-> 4 O2 + CoA + 2 ACP + (E)-8-methyl-6-nonenoate  (cytosol)
Subsystem: capsaicin biosynthesis

1. choline transport via diffusion (extracellular to periplasm)
   Choline [extracellular] <-> Choline [cytosol]
Subsystem: type IV lipoteichoic acid biosynthesis (S. pneumoniae)

1. phenylacetyl-CoA dehydrogenase, EC 1.17.5.1
   H2O + Phenylacetyl-CoA + 2 Ubiquinone-8 -> Phenylglyoxylyl-CoA + 2 Ubiquinol-8  (cytosol)
Subsystem: anaerobic aromatic compound degradation (Thauera aromatica)

1. L-Aspartate-4-Semialdehyde Hydro-Lyase (Adding Pyruvate And Cyclizing), EC 4.2.1.52
   Pyruvate + L-Aspartate4-semialdehyde -> Dihydrodipicolinate + 2 H2O + H+  (cytosol)
Subsystem: L-lysine biosynthesis I

1. RXN-9458.ce
   2 Fe2+ [extracellular] <-> 2 Fe2+ [cytosol]
Subsystem: iron reduction and absorption

1. Phenylalanine Ammonia-Lyase, EC 4.3.1.24, 4.3.1.25, 4.3.1.5
   L-Phenylalanine -> NH3 + (E)-Cinnamate  (cytosol)
Subsystem: suberin monomers biosynthesis

1. (-)-Beta-Phellandrene Synthase, EC 4.2.3.52
   Geranyldiphosphate -> PPi + H+ + (-)-beta-Phellandrene  (cytosol)
Subsystem: oleoresin monoterpene volatiles biosynthesis